One subsystem of AGORA2 Escherichia coli O104 H4 str H112180283, a genome-scale metabolic model of Escherichia coli O104 H4 str H112180283, version 2.01: 30 reactions and 23 genes.

1. 3-deoxy-D-manno-octulosonic-acid 8-phosphate synthease, reversible, EC 2.5.1.55
   D-Arabinose 5-phosphate + H2O + Phosphoenolpyruvate ⇌ 3-Deoxy-D-manno-octulosonate 8-phosphate + phosphate  (cytosol)
   Genes: Escherichia_coli_O104_H4_str_H112180283__.RAST.CDS.4015

2. 3-deoxy-manno-octulosonate-8-phosphatase, EC 3.1.3.45
   H2O + 3-Deoxy-D-manno-octulosonate 8-phosphate → 3-Deoxy-D-manno-2-octulosonate + phosphate  (cytosol)
   Genes: Escherichia_coli_O104_H4_str_H112180283__.RAST.CDS.1359

3. 3-deoxy-manno-octulosonate cytidylyltransferase, EC 2.7.7.38
   CTP + 3-Deoxy-D-manno-2-octulosonate → CMP-3-deoxy-D-manno-octulosonate + Diphosphate  (cytosol)
   Genes: Escherichia_coli_O104_H4_str_H112180283__.RAST.CDS.4540

4. 3-deoxy-D-manno-octulosonic acid transferase, EC 2.4.99.13
   CMP-3-deoxy-D-manno-octulosonate + KDO-lipid IV(A) ⇌ CMP + H+ + KDO(2)-lipid IV(A)  (cytosol)

5. Endotoxin Synthesis (lauroyl transferase), EC 2.3.1.-
   Dodecanoyl-ACP (n-C12:0ACP) + KDO(2)-lipid IV(A) → acyl carrier protein + KDO(2)-lipid IV(A) with laurate  (cytosol)
   Genes: Escherichia_coli_O104_H4_str_H112180283__.RAST.CDS.2422 or Escherichia_coli_O104_H4_str_H112180283__.RAST.CDS.3070 or Escherichia_coli_O104_H4_str_H112180283__.RAST.CDS.4164 or Escherichia_coli_O104_H4_str_H112180283__.RAST.CDS.5823

6. Endotoxin Synthesis (myristoyl transferase), EC 2.3.1.-
   KDO(2)-lipid IV(A) with laurate + Myristoyl-ACP (n-C14:0ACP) → acyl carrier protein + KDO(2)-lipid (A)  (cytosol)

7. heptosyltransferase I (LPS core synthesis), EC 2.4.1.-
   ADP-L-glycero-D-manno-heptose + KDO(2)-lipid (A) → ADP + H+ + heptosyl-kdo2-lipidA  (cytosol)
   Genes: Escherichia_coli_O104_H4_str_H112180283__.RAST.CDS.815

8. heptosyltransferase II (LPS core synthesis), EC 2.4.1.-
   ADP-L-glycero-D-manno-heptose + heptosyl-kdo2-lipidA → ADP + H+ + heptosyl-heptosyl-kdo2-lipidA  (cytosol)
   Genes: Escherichia_coli_O104_H4_str_H112180283__.RAST.CDS.814

9. LPS heptose kinase I (LPS core synthesis), EC 2.7.1.166
   ATP + heptosyl-heptosyl-kdo2-lipidA → ADP + H+ + phospho-heptosyl-heptosyl-kdo2-lipidA  (cytosol)
   Genes: Escherichia_coli_O104_H4_str_H112180283__.RAST.CDS.821

10. heptosyltransferase III (LPS core synthesis), EC 2.4.1.-
   ADP-L-glycero-D-manno-heptose + phospho-heptosyl-heptosyl-kdo2-lipidA → ADP + H+ + heptosyl-phospho-heptosyl-heptosyl-kdo2-lipidA  (cytosol)
   Genes: Escherichia_coli_O104_H4_str_H112180283__.RAST.CDS.823

11. LPS heptose kinase II (LPS core synthesis), EC 2.7.1.167
   ATP + heptosyl-phospho-heptosyl-heptosyl-kdo2-lipidA → ADP + H+ + phospho-heptosyl-phospho-heptosyl-heptosyl-kdo2-lipidA  (cytosol)
   Genes: Escherichia_coli_O104_H4_str_H112180283__.RAST.CDS.819

12. 3-deoxy-D-manno-octulosonic acid transferase III (LPS core biosynthesis), EC 2.4.99.12
   CMP-3-deoxy-D-manno-octulosonate + phospho-heptosyl-phospho-heptosyl-heptosyl-kdo2-lipidA → CMP + H+ + kdo-phospho-heptosyl-phospho-heptosyl-heptosyl-kdo2-lipidA  (cytosol)

13. rhamnosyltransferase I (LPS core biosynthesis), EC 2.4.1.-
   dTDP-L-rhamnose + kdo-phospho-heptosyl-phospho-heptosyl-heptosyl-kdo2-lipidA → dTDP + H+ + inner core oligosaccharide lipid A (E coli)  (cytosol)

14. glucosyltransferase I (LPS core synthesis), EC 2.4.1.-
   inner core oligosaccharide lipid A (E coli) + UDPglucose → glucosyl-inner core oligosaccharide lipid A + H+ + UDP  (cytosol)
   Genes: Escherichia_coli_O104_H4_str_H112180283__.RAST.CDS.822

15. galactosyltransferase I (LPS core synthesis), EC 2.4.1.-
   glucosyl-inner core oligosaccharide lipid A + UDPglucose → galactosyl-glucosyl-inner core oligosaccharide lipid A + H+ + UDP  (cytosol)

16. glucosyltransferase II (LPS core synthesis), EC 2.4.1.-
   galactosyl-glucosyl-inner core oligosaccharide lipid A + UDPglucose → glucosyl-galactosyl-glucosyl-inner core oligosaccharide lipid A + H+ + UDP  (cytosol)
   Genes: Escherichia_coli_O104_H4_str_H112180283__.RAST.CDS.820

17. glucosyltransferase III (LPS core synthesis), EC 2.4.1.-
   glucosyl-galactosyl-glucosyl-inner core oligosaccharide lipid A + UDPglucose → glucosyl-glucosyl-galactosyl-glucosyl-inner core oligosaccharide lipid A + H+ + UDP  (cytosol)

18. heptosyltransferase IV (LPS core synthesis), EC 2.4.1.56
   ADP-L-glycero-D-manno-heptose + glucosyl-glucosyl-galactosyl-glucosyl-inner core oligosaccharide lipid A → ADP + core oligosaccharide lipid A + H+  (cytosol)
   Genes: Escherichia_coli_O104_H4_str_H112180283__.RAST.CDS.817

19. 3-deoxy-D-manno-octulosonic acid transferase, EC 2.4.99.12
   CMP-3-deoxy-D-manno-octulosonate + 2,3,23-Tetrakis(beta-hydroxymyristoyl)-D-glucosaminyl-1,6-beta-D-glucosamine 1,4-bisphosphate → CMP + H+ + KDO-lipid IV(A)  (cytosol)

20. sedoheptulose 7-phosphate isomerase (reversible), EC 5.3.1.-
   Sedoheptulose 7-phosphate ⇌ D-Glycero-D-manno-heptose 7-phosphate  (cytosol)

21. D-glycero-D-manno-heptose 7-phosphate kinase, EC 2.7.1.167, 2.7.7.70
   ATP + D-Glycero-D-manno-heptose 7-phosphate → ADP + D-Glycero-D-manno-heptose 1,7-bisphosphate + H+  (cytosol)

22. D-glycero-D-manno-heptose 1,7-bisphosphate phosphatase, EC 3.1.3.82, 3.1.3.83
   D-Glycero-D-manno-heptose 1,7-bisphosphate + H2O → D-Glycero-D-manno-heptose 1-phosphate + phosphate  (cytosol)
   Genes: Escherichia_coli_O104_H4_str_H112180283__.RAST.CDS.5467 or Escherichia_coli_O104_H4_str_H112180283__.RAST.CDS.5466

23. D-glycero-D-manno-hepose 1-phosphate adenyltransferase, EC 2.7.1.167, 2.7.7.70
   ATP + D-Glycero-D-manno-heptose 1-phosphate + H+ → ADP-D-glycero-D-manno-heptose + Diphosphate  (cytosol)

24. ADP-D-glycero-D-manno-heptose epimerase, EC 5.1.3.20
   ADP-D-glycero-D-manno-heptose → ADP-L-glycero-D-manno-heptose  (cytosol)
   Genes: Escherichia_coli_O104_H4_str_H112180283__.RAST.CDS.813

25. dTDP-4-dehydrorhamnose reductase, reversible, EC 1.1.1.133
   dTDP-4-dehydro-6-deoxy-L-mannose(2-) + H+ + NADPH ⇌ dTDP-L-rhamnose + NADP+  (cytosol)

26. UDP-3-O-acetylglucosamine deacetylase, EC 3.5.1.108
   H2O + UDP-3-O-(3-hydroxytetradecanoyl)-N-acetylglucosamine → Acetate + UDP-3-O-(3-hydroxytetradecanoyl)-D-glucosamine  (cytosol)
   Genes: Escherichia_coli_O104_H4_str_H112180283__.RAST.CDS.5567

27. UDP-3-O-(3-hydroxymyristoyl)glucosamine acyltransferase, EC 2.3.1.191
   (R)-3-Hydroxytetradecanoyl-[acyl-carrier protein] + UDP-3-O-(3-hydroxytetradecanoyl)-D-glucosamine → acyl carrier protein + H+ + UDP-2,3-bis(3-hydroxytetradecanoyl)glucosamine  (cytosol)
   Genes: Escherichia_coli_O104_H4_str_H112180283__.RAST.CDS.5440

28. Lipid A disaccaride synthase, EC 2.4.1.182
   2,3-Bis(3-hydroxytetradecanoyl)-beta-D-glucosaminyl 1-phosphate + UDP-2,3-bis(3-hydroxytetradecanoyl)glucosamine → H+ + Lipid A Disaccharide + UDP  (cytosol)
   Genes: Escherichia_coli_O104_H4_str_H112180283__.RAST.CDS.5443

29. Tetraacyldisaccharide 4kinase, EC 2.7.1.130
   ATP + Lipid A Disaccharide → ADP + H+ + 2,3,23-Tetrakis(beta-hydroxymyristoyl)-D-glucosaminyl-1,6-beta-D-glucosamine 1,4-bisphosphate  (cytosol)
   Genes: Escherichia_coli_O104_H4_str_H112180283__.RAST.CDS.4537

30. UDP-sugar hydrolase, EC 3.6.1.45
   H2O + UDP-2,3-bis(3-hydroxytetradecanoyl)glucosamine → 2 H+ + 2,3-Bis(3-hydroxytetradecanoyl)-beta-D-glucosaminyl 1-phosphate + UMP  (cytosol)
   Genes: Escherichia_coli_O104_H4_str_H112180283__.RAST.CDS.4994

Subsystem: Lipopolysaccharide biosynthesis